Reactions with no subsystem in an organism or community that the file does not name (part 76 of 85)
Subsystem of model_EMatrix_LB_no_low (opencobra/cobratoolbox), a genome-scale metabolic model of an organism or community that the file does not name. It holds 12155 reactions.

10291. tl_term_b2614_1_rib_RF2_2
   GTP C10H12N5O14P3 + 2 H2O + tl_term_b2614_1_rib_cplx2 -> EF-G.GDP + EF-Tu.GDP + RF2_mono_inact + RF3_mono.GDP_inact + Rrf_mono_inact + ala1_tRNA + b2614 [aa] + b2614_mRNA_2 + GDP C10H12N5O11P2 + 3 H+ + 3 Phosphate + rib_70

10292. tl_term_b2614_5_rib1
   5 RF1_mono + 5 RF3_mono.GDP + 5 Rrf_mono + rib_70_elo2_b2614_5_cplx <-> tl_term_b2614_5_rib_cplx

10293. tl_term_b2614_5_rib2
   5 GTP C10H12N5O14P3 + 10 H2O + tl_term_b2614_5_rib_cplx -> 5 EF-G.GDP + 5 EF-Tu.GDP + 5 RF1_mono_inact + 5 RF3_mono.GDP_inact + 5 Rrf_mono_inact + 5 ala1_tRNA + 5 b2614 [aa] + b2614_mRNA_2 + 5 GDP C10H12N5O11P2 + 15 H+ + 15 Phosphate + 5 rib_70

10294. tl_term_b2614_5_rib_RF2_1
   5 RF2_mono + 5 RF3_mono.GDP + 5 Rrf_mono + rib_70_elo2_b2614_5_cplx <-> tl_term_b2614_5_rib_cplx2

10295. tl_term_b2614_5_rib_RF2_2
   5 GTP C10H12N5O14P3 + 10 H2O + tl_term_b2614_5_rib_cplx2 -> 5 EF-G.GDP + 5 EF-Tu.GDP + 5 RF2_mono_inact + 5 RF3_mono.GDP_inact + 5 Rrf_mono_inact + 5 ala1_tRNA + 5 b2614 [aa] + b2614_mRNA_2 + 5 GDP C10H12N5O11P2 + 15 H+ + 15 Phosphate + 5 rib_70

10296. tl_term_b2697_1_rib1
   RF1_mono + RF3_mono.GDP + Rrf_mono + rib_70_elo2_b2697_1_cplx <-> tl_term_b2697_1_rib_cplx

10297. tl_term_b2697_1_rib2
   GTP C10H12N5O14P3 + 2 H2O + tl_term_b2697_1_rib_cplx -> EF-G.GDP + EF-Tu.GDP + RF1_mono_inact + RF3_mono.GDP_inact + Rrf_mono_inact + b2697 [aa] + b2697_mRNA_2 + GDP C10H12N5O11P2 + gln2_tRNA + 3 H+ + 3 Phosphate + rib_70

10298. b2697_CONV2
   b2697_mRNA_2 -> b2697_mRNA_1

10299. tl_term_b2697_1_rib_RF2_1
   RF2_mono + RF3_mono.GDP + Rrf_mono + rib_70_elo2_b2697_1_cplx <-> tl_term_b2697_1_rib_cplx2

10300. tl_term_b2697_1_rib_RF2_2
   GTP C10H12N5O14P3 + 2 H2O + tl_term_b2697_1_rib_cplx2 -> EF-G.GDP + EF-Tu.GDP + RF2_mono_inact + RF3_mono.GDP_inact + Rrf_mono_inact + b2697 [aa] + b2697_mRNA_2 + GDP C10H12N5O11P2 + gln2_tRNA + 3 H+ + 3 Phosphate + rib_70

10301. tl_term_b2697_25_rib1
   25 RF1_mono + 25 RF3_mono.GDP + 25 Rrf_mono + rib_70_elo2_b2697_25_cplx <-> tl_term_b2697_25_rib_cplx

10302. tl_term_b2697_25_rib2
   25 GTP C10H12N5O14P3 + 50 H2O + tl_term_b2697_25_rib_cplx -> 25 EF-G.GDP + 25 EF-Tu.GDP + 25 RF1_mono_inact + 25 RF3_mono.GDP_inact + 25 Rrf_mono_inact + 25 b2697 [aa] + b2697_mRNA_2 + 25 GDP C10H12N5O11P2 + 25 gln2_tRNA + 75 H+ + 75 Phosphate + 25 rib_70

10303. tl_term_b2697_25_rib_RF2_1
   25 RF2_mono + 25 RF3_mono.GDP + 25 Rrf_mono + rib_70_elo2_b2697_25_cplx <-> tl_term_b2697_25_rib_cplx2

10304. tl_term_b2697_25_rib_RF2_2
   25 GTP C10H12N5O14P3 + 50 H2O + tl_term_b2697_25_rib_cplx2 -> 25 EF-G.GDP + 25 EF-Tu.GDP + 25 RF2_mono_inact + 25 RF3_mono.GDP_inact + 25 Rrf_mono_inact + 25 b2697 [aa] + b2697_mRNA_2 + 25 GDP C10H12N5O11P2 + 25 gln2_tRNA + 75 H+ + 75 Phosphate + 25 rib_70

10305. tl_term_b2697_51_rib1
   51 RF1_mono + 51 RF3_mono.GDP + 51 Rrf_mono + rib_70_elo2_b2697_51_cplx <-> tl_term_b2697_51_rib_cplx

10306. tl_term_b2697_51_rib2
   51 GTP C10H12N5O14P3 + 102 H2O + tl_term_b2697_51_rib_cplx -> 51 EF-G.GDP + 51 EF-Tu.GDP + 51 RF1_mono_inact + 51 RF3_mono.GDP_inact + 51 Rrf_mono_inact + 51 b2697 [aa] + b2697_mRNA_2 + 51 GDP C10H12N5O11P2 + 51 gln2_tRNA + 153 H+ + 153 Phosphate + 51 rib_70

10307. tl_term_b2697_51_rib_RF2_1
   51 RF2_mono + 51 RF3_mono.GDP + 51 Rrf_mono + rib_70_elo2_b2697_51_cplx <-> tl_term_b2697_51_rib_cplx2

10308. tl_term_b2697_51_rib_RF2_2
   51 GTP C10H12N5O14P3 + 102 H2O + tl_term_b2697_51_rib_cplx2 -> 51 EF-G.GDP + 51 EF-Tu.GDP + 51 RF2_mono_inact + 51 RF3_mono.GDP_inact + 51 Rrf_mono_inact + 51 b2697 [aa] + b2697_mRNA_2 + 51 GDP C10H12N5O11P2 + 51 gln2_tRNA + 153 H+ + 153 Phosphate + 51 rib_70

10309. tl_term_b2741_19_rib1
   19 RF1_mono + 19 RF3_mono.GDP + 19 Rrf_mono + rib_70_elo2_b2741_19_cplx <-> tl_term_b2741_19_rib_cplx

10310. tl_term_b2741_19_rib2
   19 GTP C10H12N5O14P3 + 38 H2O + tl_term_b2741_19_rib_cplx -> 19 EF-G.GDP + 19 EF-Tu.GDP + 19 RF1_mono_inact + 19 RF3_mono.GDP_inact + 19 Rrf_mono_inact + 19 b2741 [aa] + b2741_mRNA_2 + 19 GDP C10H12N5O11P2 + 19 glu1_tRNA + 57 H+ + 57 Phosphate + 19 rib_70

10311. b2741_CONV2
   b2741_mRNA_2 -> b2741_mRNA_1

10312. tl_term_b2741_19_rib_RF2_1
   19 RF2_mono + 19 RF3_mono.GDP + 19 Rrf_mono + rib_70_elo2_b2741_19_cplx <-> tl_term_b2741_19_rib_cplx2

10313. tl_term_b2741_19_rib_RF2_2
   19 GTP C10H12N5O14P3 + 38 H2O + tl_term_b2741_19_rib_cplx2 -> 19 EF-G.GDP + 19 EF-Tu.GDP + 19 RF2_mono_inact + 19 RF3_mono.GDP_inact + 19 Rrf_mono_inact + 19 b2741 [aa] + b2741_mRNA_2 + 19 GDP C10H12N5O11P2 + 19 glu1_tRNA + 57 H+ + 57 Phosphate + 19 rib_70

10314. tl_term_b2741_1_rib1
   RF1_mono + RF3_mono.GDP + Rrf_mono + rib_70_elo2_b2741_1_cplx <-> tl_term_b2741_1_rib_cplx

10315. tl_term_b2741_1_rib2
   GTP C10H12N5O14P3 + 2 H2O + tl_term_b2741_1_rib_cplx -> EF-G.GDP + EF-Tu.GDP + RF1_mono_inact + RF3_mono.GDP_inact + Rrf_mono_inact + b2741 [aa] + b2741_mRNA_2 + GDP C10H12N5O11P2 + glu1_tRNA + 3 H+ + 3 Phosphate + rib_70

10316. tl_term_b2741_1_rib_RF2_1
   RF2_mono + RF3_mono.GDP + Rrf_mono + rib_70_elo2_b2741_1_cplx <-> tl_term_b2741_1_rib_cplx2

10317. tl_term_b2741_1_rib_RF2_2
   GTP C10H12N5O14P3 + 2 H2O + tl_term_b2741_1_rib_cplx2 -> EF-G.GDP + EF-Tu.GDP + RF2_mono_inact + RF3_mono.GDP_inact + Rrf_mono_inact + b2741 [aa] + b2741_mRNA_2 + GDP C10H12N5O11P2 + glu1_tRNA + 3 H+ + 3 Phosphate + rib_70

10318. tl_term_b2741_9_rib1
   9 RF1_mono + 9 RF3_mono.GDP + 9 Rrf_mono + rib_70_elo2_b2741_9_cplx <-> tl_term_b2741_9_rib_cplx

10319. tl_term_b2741_9_rib2
   9 GTP C10H12N5O14P3 + 18 H2O + tl_term_b2741_9_rib_cplx -> 9 EF-G.GDP + 9 EF-Tu.GDP + 9 RF1_mono_inact + 9 RF3_mono.GDP_inact + 9 Rrf_mono_inact + 9 b2741 [aa] + b2741_mRNA_2 + 9 GDP C10H12N5O11P2 + 9 glu1_tRNA + 27 H+ + 27 Phosphate + 9 rib_70

10320. tl_term_b2741_9_rib_RF2_1
   9 RF2_mono + 9 RF3_mono.GDP + 9 Rrf_mono + rib_70_elo2_b2741_9_cplx <-> tl_term_b2741_9_rib_cplx2

10321. tl_term_b2741_9_rib_RF2_2
   9 GTP C10H12N5O14P3 + 18 H2O + tl_term_b2741_9_rib_cplx2 -> 9 EF-G.GDP + 9 EF-Tu.GDP + 9 RF2_mono_inact + 9 RF3_mono.GDP_inact + 9 Rrf_mono_inact + 9 b2741 [aa] + b2741_mRNA_2 + 9 GDP C10H12N5O11P2 + 9 glu1_tRNA + 27 H+ + 27 Phosphate + 9 rib_70

10322. tl_term_b2742_11_rib1
   11 RF1_mono + 11 RF3_mono.GDP + 11 Rrf_mono + rib_70_elo2_b2742_11_cplx <-> tl_term_b2742_11_rib_cplx

10323. tl_term_b2742_11_rib2
   11 GTP C10H12N5O14P3 + 22 H2O + tl_term_b2742_11_rib_cplx -> 11 EF-G.GDP + 11 EF-Tu.GDP + 11 RF1_mono_inact + 11 RF3_mono.GDP_inact + 11 Rrf_mono_inact + 11 arg1_tRNA + 11 b2742 [aa] + b2742_mRNA_2 + 11 GDP C10H12N5O11P2 + 33 H+ + 33 Phosphate + 11 rib_70

10324. b2742_CONV2
   b2742_mRNA_2 -> b2742_mRNA_1

10325. tl_term_b2742_11_rib_RF2_1
   11 RF2_mono + 11 RF3_mono.GDP + 11 Rrf_mono + rib_70_elo2_b2742_11_cplx <-> tl_term_b2742_11_rib_cplx2

10326. tl_term_b2742_11_rib_RF2_2
   11 GTP C10H12N5O14P3 + 22 H2O + tl_term_b2742_11_rib_cplx2 -> 11 EF-G.GDP + 11 EF-Tu.GDP + 11 RF2_mono_inact + 11 RF3_mono.GDP_inact + 11 Rrf_mono_inact + 11 arg1_tRNA + 11 b2742 [aa] + b2742_mRNA_2 + 11 GDP C10H12N5O11P2 + 33 H+ + 33 Phosphate + 11 rib_70

10327. tl_term_b2742_1_rib1
   RF1_mono + RF3_mono.GDP + Rrf_mono + rib_70_elo2_b2742_1_cplx <-> tl_term_b2742_1_rib_cplx

10328. tl_term_b2742_1_rib2
   GTP C10H12N5O14P3 + 2 H2O + tl_term_b2742_1_rib_cplx -> EF-G.GDP + EF-Tu.GDP + RF1_mono_inact + RF3_mono.GDP_inact + Rrf_mono_inact + arg1_tRNA + b2742 [aa] + b2742_mRNA_2 + GDP C10H12N5O11P2 + 3 H+ + 3 Phosphate + rib_70

10329. tl_term_b2742_1_rib_RF2_1
   RF2_mono + RF3_mono.GDP + Rrf_mono + rib_70_elo2_b2742_1_cplx <-> tl_term_b2742_1_rib_cplx2

10330. tl_term_b2742_1_rib_RF2_2
   GTP C10H12N5O14P3 + 2 H2O + tl_term_b2742_1_rib_cplx2 -> EF-G.GDP + EF-Tu.GDP + RF2_mono_inact + RF3_mono.GDP_inact + Rrf_mono_inact + arg1_tRNA + b2742 [aa] + b2742_mRNA_2 + GDP C10H12N5O11P2 + 3 H+ + 3 Phosphate + rib_70

10331. tl_term_b2742_22_rib1
   22 RF1_mono + 22 RF3_mono.GDP + 22 Rrf_mono + rib_70_elo2_b2742_22_cplx <-> tl_term_b2742_22_rib_cplx

10332. tl_term_b2742_22_rib2
   22 GTP C10H12N5O14P3 + 44 H2O + tl_term_b2742_22_rib_cplx -> 22 EF-G.GDP + 22 EF-Tu.GDP + 22 RF1_mono_inact + 22 RF3_mono.GDP_inact + 22 Rrf_mono_inact + 22 arg1_tRNA + 22 b2742 [aa] + b2742_mRNA_2 + 22 GDP C10H12N5O11P2 + 66 H+ + 66 Phosphate + 22 rib_70

10333. tl_term_b2742_22_rib_RF2_1
   22 RF2_mono + 22 RF3_mono.GDP + 22 Rrf_mono + rib_70_elo2_b2742_22_cplx <-> tl_term_b2742_22_rib_cplx2

10334. tl_term_b2742_22_rib_RF2_2
   22 GTP C10H12N5O14P3 + 44 H2O + tl_term_b2742_22_rib_cplx2 -> 22 EF-G.GDP + 22 EF-Tu.GDP + 22 RF2_mono_inact + 22 RF3_mono.GDP_inact + 22 Rrf_mono_inact + 22 arg1_tRNA + 22 b2742 [aa] + b2742_mRNA_2 + 22 GDP C10H12N5O11P2 + 66 H+ + 66 Phosphate + 22 rib_70

10335. tl_term_b2745_10_rib1
   10 RF1_mono + 10 RF3_mono.GDP + 10 Rrf_mono + rib_70_elo2_b2745_10_cplx <-> tl_term_b2745_10_rib_cplx

10336. tl_term_b2745_10_rib2
   10 GTP C10H12N5O14P3 + 20 H2O + tl_term_b2745_10_rib_cplx -> 10 EF-G.GDP + 10 EF-Tu.GDP + 10 RF1_mono_inact + 10 RF3_mono.GDP_inact + 10 Rrf_mono_inact + 10 b2745 [aa] + b2745_mRNA_2 + 10 GDP C10H12N5O11P2 + 10 glu1_tRNA + 30 H+ + 30 Phosphate + 10 rib_70

10337. b2745_CONV2
   b2745_mRNA_2 -> b2745_mRNA_1

10338. tl_term_b2745_10_rib_RF2_1
   10 RF2_mono + 10 RF3_mono.GDP + 10 Rrf_mono + rib_70_elo2_b2745_10_cplx <-> tl_term_b2745_10_rib_cplx2

10339. tl_term_b2745_10_rib_RF2_2
   10 GTP C10H12N5O14P3 + 20 H2O + tl_term_b2745_10_rib_cplx2 -> 10 EF-G.GDP + 10 EF-Tu.GDP + 10 RF2_mono_inact + 10 RF3_mono.GDP_inact + 10 Rrf_mono_inact + 10 b2745 [aa] + b2745_mRNA_2 + 10 GDP C10H12N5O11P2 + 10 glu1_tRNA + 30 H+ + 30 Phosphate + 10 rib_70

10340. tl_term_b2745_1_rib1
   RF1_mono + RF3_mono.GDP + Rrf_mono + rib_70_elo2_b2745_1_cplx <-> tl_term_b2745_1_rib_cplx

10341. tl_term_b2745_1_rib2
   GTP C10H12N5O14P3 + 2 H2O + tl_term_b2745_1_rib_cplx -> EF-G.GDP + EF-Tu.GDP + RF1_mono_inact + RF3_mono.GDP_inact + Rrf_mono_inact + b2745 [aa] + b2745_mRNA_2 + GDP C10H12N5O11P2 + glu1_tRNA + 3 H+ + 3 Phosphate + rib_70

10342. tl_term_b2745_1_rib_RF2_1
   RF2_mono + RF3_mono.GDP + Rrf_mono + rib_70_elo2_b2745_1_cplx <-> tl_term_b2745_1_rib_cplx2

10343. tl_term_b2745_1_rib_RF2_2
   GTP C10H12N5O14P3 + 2 H2O + tl_term_b2745_1_rib_cplx2 -> EF-G.GDP + EF-Tu.GDP + RF2_mono_inact + RF3_mono.GDP_inact + Rrf_mono_inact + b2745 [aa] + b2745_mRNA_2 + GDP C10H12N5O11P2 + glu1_tRNA + 3 H+ + 3 Phosphate + rib_70

10344. tl_term_b2745_20_rib1
   20 RF1_mono + 20 RF3_mono.GDP + 20 Rrf_mono + rib_70_elo2_b2745_20_cplx <-> tl_term_b2745_20_rib_cplx

10345. tl_term_b2745_20_rib2
   20 GTP C10H12N5O14P3 + 40 H2O + tl_term_b2745_20_rib_cplx -> 20 EF-G.GDP + 20 EF-Tu.GDP + 20 RF1_mono_inact + 20 RF3_mono.GDP_inact + 20 Rrf_mono_inact + 20 b2745 [aa] + b2745_mRNA_2 + 20 GDP C10H12N5O11P2 + 20 glu1_tRNA + 60 H+ + 60 Phosphate + 20 rib_70

10346. tl_term_b2745_20_rib_RF2_1
   20 RF2_mono + 20 RF3_mono.GDP + 20 Rrf_mono + rib_70_elo2_b2745_20_cplx <-> tl_term_b2745_20_rib_cplx2

10347. tl_term_b2745_20_rib_RF2_2
   20 GTP C10H12N5O14P3 + 40 H2O + tl_term_b2745_20_rib_cplx2 -> 20 EF-G.GDP + 20 EF-Tu.GDP + 20 RF2_mono_inact + 20 RF3_mono.GDP_inact + 20 Rrf_mono_inact + 20 b2745 [aa] + b2745_mRNA_2 + 20 GDP C10H12N5O11P2 + 20 glu1_tRNA + 60 H+ + 60 Phosphate + 20 rib_70

10348. tl_term_b2779_12_rib1
   12 RF1_mono + 12 RF3_mono.GDP + 12 Rrf_mono + rib_70_elo2_b2779_12_cplx <-> tl_term_b2779_12_rib_cplx

10349. tl_term_b2779_12_rib2
   12 GTP C10H12N5O14P3 + 24 H2O + tl_term_b2779_12_rib_cplx -> 12 EF-G.GDP + 12 EF-Tu.GDP + 12 RF1_mono_inact + 12 RF3_mono.GDP_inact + 12 Rrf_mono_inact + 12 ala1_tRNA + 12 b2779 [aa] + b2779_mRNA_2 + 12 GDP C10H12N5O11P2 + 36 H+ + 36 Phosphate + 12 rib_70

10350. b2779_CONV2
   b2779_mRNA_2 -> b2779_mRNA_1

10351. tl_term_b2779_12_rib_RF2_1
   12 RF2_mono + 12 RF3_mono.GDP + 12 Rrf_mono + rib_70_elo2_b2779_12_cplx <-> tl_term_b2779_12_rib_cplx2

10352. tl_term_b2779_12_rib_RF2_2
   12 GTP C10H12N5O14P3 + 24 H2O + tl_term_b2779_12_rib_cplx2 -> 12 EF-G.GDP + 12 EF-Tu.GDP + 12 RF2_mono_inact + 12 RF3_mono.GDP_inact + 12 Rrf_mono_inact + 12 ala1_tRNA + 12 b2779 [aa] + b2779_mRNA_2 + 12 GDP C10H12N5O11P2 + 36 H+ + 36 Phosphate + 12 rib_70

10353. tl_term_b2779_1_rib1
   RF1_mono + RF3_mono.GDP + Rrf_mono + rib_70_elo2_b2779_1_cplx <-> tl_term_b2779_1_rib_cplx

10354. tl_term_b2779_1_rib2
   GTP C10H12N5O14P3 + 2 H2O + tl_term_b2779_1_rib_cplx -> EF-G.GDP + EF-Tu.GDP + RF1_mono_inact + RF3_mono.GDP_inact + Rrf_mono_inact + ala1_tRNA + b2779 [aa] + b2779_mRNA_2 + GDP C10H12N5O11P2 + 3 H+ + 3 Phosphate + rib_70

10355. tl_term_b2779_1_rib_RF2_1
   RF2_mono + RF3_mono.GDP + Rrf_mono + rib_70_elo2_b2779_1_cplx <-> tl_term_b2779_1_rib_cplx2

10356. tl_term_b2779_1_rib_RF2_2
   GTP C10H12N5O14P3 + 2 H2O + tl_term_b2779_1_rib_cplx2 -> EF-G.GDP + EF-Tu.GDP + RF2_mono_inact + RF3_mono.GDP_inact + Rrf_mono_inact + ala1_tRNA + b2779 [aa] + b2779_mRNA_2 + GDP C10H12N5O11P2 + 3 H+ + 3 Phosphate + rib_70

10357. tl_term_b2779_25_rib1
   25 RF1_mono + 25 RF3_mono.GDP + 25 Rrf_mono + rib_70_elo2_b2779_25_cplx <-> tl_term_b2779_25_rib_cplx

10358. tl_term_b2779_25_rib2
   25 GTP C10H12N5O14P3 + 50 H2O + tl_term_b2779_25_rib_cplx -> 25 EF-G.GDP + 25 EF-Tu.GDP + 25 RF1_mono_inact + 25 RF3_mono.GDP_inact + 25 Rrf_mono_inact + 25 ala1_tRNA + 25 b2779 [aa] + b2779_mRNA_2 + 25 GDP C10H12N5O11P2 + 75 H+ + 75 Phosphate + 25 rib_70

10359. tl_term_b2779_25_rib_RF2_1
   25 RF2_mono + 25 RF3_mono.GDP + 25 Rrf_mono + rib_70_elo2_b2779_25_cplx <-> tl_term_b2779_25_rib_cplx2

10360. tl_term_b2779_25_rib_RF2_2
   25 GTP C10H12N5O14P3 + 50 H2O + tl_term_b2779_25_rib_cplx2 -> 25 EF-G.GDP + 25 EF-Tu.GDP + 25 RF2_mono_inact + 25 RF3_mono.GDP_inact + 25 Rrf_mono_inact + 25 ala1_tRNA + 25 b2779 [aa] + b2779_mRNA_2 + 25 GDP C10H12N5O11P2 + 75 H+ + 75 Phosphate + 25 rib_70

10361. tl_term_b2780_16_rib1
   16 RF1_mono + 16 RF3_mono.GDP + 16 Rrf_mono + rib_70_elo2_b2780_16_cplx <-> tl_term_b2780_16_rib_cplx

10362. tl_term_b2780_16_rib2
   16 GTP C10H12N5O14P3 + 32 H2O + tl_term_b2780_16_rib_cplx -> 16 EF-G.GDP + 16 EF-Tu.GDP + 16 RF1_mono_inact + 16 RF3_mono.GDP_inact + 16 Rrf_mono_inact + 16 b2780 [aa] + b2780_mRNA_2 + 16 GDP C10H12N5O11P2 + 48 H+ + 16 lys1_tRNA + 48 Phosphate + 16 rib_70

10363. b2780_CONV2
   b2780_mRNA_2 -> b2780_mRNA_1

10364. tl_term_b2780_16_rib_RF2_1
   16 RF2_mono + 16 RF3_mono.GDP + 16 Rrf_mono + rib_70_elo2_b2780_16_cplx <-> tl_term_b2780_16_rib_cplx2

10365. tl_term_b2780_16_rib_RF2_2
   16 GTP C10H12N5O14P3 + 32 H2O + tl_term_b2780_16_rib_cplx2 -> 16 EF-G.GDP + 16 EF-Tu.GDP + 16 RF2_mono_inact + 16 RF3_mono.GDP_inact + 16 Rrf_mono_inact + 16 b2780 [aa] + b2780_mRNA_2 + 16 GDP C10H12N5O11P2 + 48 H+ + 16 lys1_tRNA + 48 Phosphate + 16 rib_70

10366. tl_term_b2780_1_rib1
   RF1_mono + RF3_mono.GDP + Rrf_mono + rib_70_elo2_b2780_1_cplx <-> tl_term_b2780_1_rib_cplx

10367. tl_term_b2780_1_rib2
   GTP C10H12N5O14P3 + 2 H2O + tl_term_b2780_1_rib_cplx -> EF-G.GDP + EF-Tu.GDP + RF1_mono_inact + RF3_mono.GDP_inact + Rrf_mono_inact + b2780 [aa] + b2780_mRNA_2 + GDP C10H12N5O11P2 + 3 H+ + lys1_tRNA + 3 Phosphate + rib_70

10368. tl_term_b2780_1_rib_RF2_1
   RF2_mono + RF3_mono.GDP + Rrf_mono + rib_70_elo2_b2780_1_cplx <-> tl_term_b2780_1_rib_cplx2

10369. tl_term_b2780_1_rib_RF2_2
   GTP C10H12N5O14P3 + 2 H2O + tl_term_b2780_1_rib_cplx2 -> EF-G.GDP + EF-Tu.GDP + RF2_mono_inact + RF3_mono.GDP_inact + Rrf_mono_inact + b2780 [aa] + b2780_mRNA_2 + GDP C10H12N5O11P2 + 3 H+ + lys1_tRNA + 3 Phosphate + rib_70

10370. tl_term_b2780_32_rib1
   32 RF1_mono + 32 RF3_mono.GDP + 32 Rrf_mono + rib_70_elo2_b2780_32_cplx <-> tl_term_b2780_32_rib_cplx

10371. tl_term_b2780_32_rib2
   32 GTP C10H12N5O14P3 + 64 H2O + tl_term_b2780_32_rib_cplx -> 32 EF-G.GDP + 32 EF-Tu.GDP + 32 RF1_mono_inact + 32 RF3_mono.GDP_inact + 32 Rrf_mono_inact + 32 b2780 [aa] + b2780_mRNA_2 + 32 GDP C10H12N5O11P2 + 96 H+ + 32 lys1_tRNA + 96 Phosphate + 32 rib_70

10372. tl_term_b2780_32_rib_RF2_1
   32 RF2_mono + 32 RF3_mono.GDP + 32 Rrf_mono + rib_70_elo2_b2780_32_cplx <-> tl_term_b2780_32_rib_cplx2

10373. tl_term_b2780_32_rib_RF2_2
   32 GTP C10H12N5O14P3 + 64 H2O + tl_term_b2780_32_rib_cplx2 -> 32 EF-G.GDP + 32 EF-Tu.GDP + 32 RF2_mono_inact + 32 RF3_mono.GDP_inact + 32 Rrf_mono_inact + 32 b2780 [aa] + b2780_mRNA_2 + 32 GDP C10H12N5O11P2 + 96 H+ + 32 lys1_tRNA + 96 Phosphate + 32 rib_70

10374. tl_term_b2785_12_rib1
   12 RF2_mono + 12 RF3_mono.GDP + 12 Rrf_mono + rib_70_elo2_b2785_12_cplx <-> tl_term_b2785_12_rib_cplx

10375. tl_term_b2785_12_rib2
   12 GTP C10H12N5O14P3 + 24 H2O + tl_term_b2785_12_rib_cplx -> 12 EF-G.GDP + 12 EF-Tu.GDP + 12 RF2_mono_inact + 12 RF3_mono.GDP_inact + 12 Rrf_mono_inact + 12 b2785 [aa] + b2785_mRNA_2 + 12 GDP C10H12N5O11P2 + 36 H+ + 12 lys1_tRNA + 36 Phosphate + 12 rib_70

10376. b2785_CONV2
   b2785_mRNA_2 -> b2785_mRNA_1

10377. tl_term_b2785_1_rib1
   RF2_mono + RF3_mono.GDP + Rrf_mono + rib_70_elo2_b2785_1_cplx <-> tl_term_b2785_1_rib_cplx

10378. tl_term_b2785_1_rib2
   GTP C10H12N5O14P3 + 2 H2O + tl_term_b2785_1_rib_cplx -> EF-G.GDP + EF-Tu.GDP + RF2_mono_inact + RF3_mono.GDP_inact + Rrf_mono_inact + b2785 [aa] + b2785_mRNA_2 + GDP C10H12N5O11P2 + 3 H+ + lys1_tRNA + 3 Phosphate + rib_70

10379. tl_term_b2785_25_rib1
   25 RF2_mono + 25 RF3_mono.GDP + 25 Rrf_mono + rib_70_elo2_b2785_25_cplx <-> tl_term_b2785_25_rib_cplx

10380. tl_term_b2785_25_rib2
   25 GTP C10H12N5O14P3 + 50 H2O + tl_term_b2785_25_rib_cplx -> 25 EF-G.GDP + 25 EF-Tu.GDP + 25 RF2_mono_inact + 25 RF3_mono.GDP_inact + 25 Rrf_mono_inact + 25 b2785 [aa] + b2785_mRNA_2 + 25 GDP C10H12N5O11P2 + 75 H+ + 25 lys1_tRNA + 75 Phosphate + 25 rib_70

10381. tl_term_b2790_1_rib1
   RF1_mono + RF3_mono.GDP + Rrf_mono + rib_70_elo2_b2790_1_cplx <-> tl_term_b2790_1_rib_cplx

10382. tl_term_b2790_1_rib2
   GTP C10H12N5O14P3 + 2 H2O + tl_term_b2790_1_rib_cplx -> EF-G.GDP + EF-Tu.GDP + RF1_mono_inact + RF3_mono.GDP_inact + Rrf_mono_inact + b2790 [aa] + b2790_mRNA_2 + GDP C10H12N5O11P2 + 3 H+ + 3 Phosphate + rib_70 + ser1_tRNA

10383. b2790_CONV2
   b2790_mRNA_2 -> b2790_mRNA_1

10384. tl_term_b2790_4_rib1
   4 RF1_mono + 4 RF3_mono.GDP + 4 Rrf_mono + rib_70_elo2_b2790_4_cplx <-> tl_term_b2790_4_rib_cplx

10385. tl_term_b2790_4_rib2
   4 GTP C10H12N5O14P3 + 8 H2O + tl_term_b2790_4_rib_cplx -> 4 EF-G.GDP + 4 EF-Tu.GDP + 4 RF1_mono_inact + 4 RF3_mono.GDP_inact + 4 Rrf_mono_inact + 4 b2790 [aa] + b2790_mRNA_2 + 4 GDP C10H12N5O11P2 + 12 H+ + 12 Phosphate + 4 rib_70 + 4 ser1_tRNA

10386. tl_term_b2790_8_rib1
   8 RF1_mono + 8 RF3_mono.GDP + 8 Rrf_mono + rib_70_elo2_b2790_8_cplx <-> tl_term_b2790_8_rib_cplx

10387. tl_term_b2790_8_rib2
   8 GTP C10H12N5O14P3 + 16 H2O + tl_term_b2790_8_rib_cplx -> 8 EF-G.GDP + 8 EF-Tu.GDP + 8 RF1_mono_inact + 8 RF3_mono.GDP_inact + 8 Rrf_mono_inact + 8 b2790 [aa] + b2790_mRNA_2 + 8 GDP C10H12N5O11P2 + 24 H+ + 24 Phosphate + 8 rib_70 + 8 ser1_tRNA

10388. tl_term_b2791_15_rib1
   15 RF1_mono + 15 RF3_mono.GDP + 15 Rrf_mono + rib_70_elo2_b2791_15_cplx <-> tl_term_b2791_15_rib_cplx

10389. tl_term_b2791_15_rib2
   15 GTP C10H12N5O14P3 + 30 H2O + tl_term_b2791_15_rib_cplx -> 15 EF-G.GDP + 15 EF-Tu.GDP + 15 RF1_mono_inact + 15 RF3_mono.GDP_inact + 15 Rrf_mono_inact + 15 b2791 [aa] + b2791_mRNA_2 + 15 GDP C10H12N5O11P2 + 45 H+ + 45 Phosphate + 15 rib_70 + 15 ser1_tRNA

10390. b2791_CONV2
   b2791_mRNA_2 -> b2791_mRNA_1

10391. tl_term_b2791_15_rib_RF2_1
   15 RF2_mono + 15 RF3_mono.GDP + 15 Rrf_mono + rib_70_elo2_b2791_15_cplx <-> tl_term_b2791_15_rib_cplx2

10392. tl_term_b2791_15_rib_RF2_2
   15 GTP C10H12N5O14P3 + 30 H2O + tl_term_b2791_15_rib_cplx2 -> 15 EF-G.GDP + 15 EF-Tu.GDP + 15 RF2_mono_inact + 15 RF3_mono.GDP_inact + 15 Rrf_mono_inact + 15 b2791 [aa] + b2791_mRNA_2 + 15 GDP C10H12N5O11P2 + 45 H+ + 45 Phosphate + 15 rib_70 + 15 ser1_tRNA

10393. tl_term_b2791_1_rib1
   RF1_mono + RF3_mono.GDP + Rrf_mono + rib_70_elo2_b2791_1_cplx <-> tl_term_b2791_1_rib_cplx

10394. tl_term_b2791_1_rib2
   GTP C10H12N5O14P3 + 2 H2O + tl_term_b2791_1_rib_cplx -> EF-G.GDP + EF-Tu.GDP + RF1_mono_inact + RF3_mono.GDP_inact + Rrf_mono_inact + b2791 [aa] + b2791_mRNA_2 + GDP C10H12N5O11P2 + 3 H+ + 3 Phosphate + rib_70 + ser1_tRNA

10395. tl_term_b2791_1_rib_RF2_1
   RF2_mono + RF3_mono.GDP + Rrf_mono + rib_70_elo2_b2791_1_cplx <-> tl_term_b2791_1_rib_cplx2

10396. tl_term_b2791_1_rib_RF2_2
   GTP C10H12N5O14P3 + 2 H2O + tl_term_b2791_1_rib_cplx2 -> EF-G.GDP + EF-Tu.GDP + RF2_mono_inact + RF3_mono.GDP_inact + Rrf_mono_inact + b2791 [aa] + b2791_mRNA_2 + GDP C10H12N5O11P2 + 3 H+ + 3 Phosphate + rib_70 + ser1_tRNA

10397. tl_term_b2791_7_rib1
   7 RF1_mono + 7 RF3_mono.GDP + 7 Rrf_mono + rib_70_elo2_b2791_7_cplx <-> tl_term_b2791_7_rib_cplx

10398. tl_term_b2791_7_rib2
   7 GTP C10H12N5O14P3 + 14 H2O + tl_term_b2791_7_rib_cplx -> 7 EF-G.GDP + 7 EF-Tu.GDP + 7 RF1_mono_inact + 7 RF3_mono.GDP_inact + 7 Rrf_mono_inact + 7 b2791 [aa] + b2791_mRNA_2 + 7 GDP C10H12N5O11P2 + 21 H+ + 21 Phosphate + 7 rib_70 + 7 ser1_tRNA

10399. tl_term_b2791_7_rib_RF2_1
   7 RF2_mono + 7 RF3_mono.GDP + 7 Rrf_mono + rib_70_elo2_b2791_7_cplx <-> tl_term_b2791_7_rib_cplx2

10400. tl_term_b2791_7_rib_RF2_2
   7 GTP C10H12N5O14P3 + 14 H2O + tl_term_b2791_7_rib_cplx2 -> 7 EF-G.GDP + 7 EF-Tu.GDP + 7 RF2_mono_inact + 7 RF3_mono.GDP_inact + 7 Rrf_mono_inact + 7 b2791 [aa] + b2791_mRNA_2 + 7 GDP C10H12N5O11P2 + 21 H+ + 21 Phosphate + 7 rib_70 + 7 ser1_tRNA

10401. tl_term_b2792_1_rib1
   RF1_mono + RF3_mono.GDP + Rrf_mono + rib_70_elo2_b2792_1_cplx <-> tl_term_b2792_1_rib_cplx

10402. tl_term_b2792_1_rib2
   GTP C10H12N5O14P3 + 2 H2O + tl_term_b2792_1_rib_cplx -> EF-G.GDP + EF-Tu.GDP + RF1_mono_inact + RF3_mono.GDP_inact + Rrf_mono_inact + b2792 [aa] + b2792_mRNA_2 + GDP C10H12N5O11P2 + 3 H+ + 3 Phosphate + rib_70 + serV_tRNA

10403. b2792_CONV2
   b2792_mRNA_2 -> b2792_mRNA_1

10404. tl_term_b2792_1_rib_RF2_1
   RF2_mono + RF3_mono.GDP + Rrf_mono + rib_70_elo2_b2792_1_cplx <-> tl_term_b2792_1_rib_cplx2

10405. tl_term_b2792_1_rib_RF2_2
   GTP C10H12N5O14P3 + 2 H2O + tl_term_b2792_1_rib_cplx2 -> EF-G.GDP + EF-Tu.GDP + RF2_mono_inact + RF3_mono.GDP_inact + Rrf_mono_inact + b2792 [aa] + b2792_mRNA_2 + GDP C10H12N5O11P2 + 3 H+ + 3 Phosphate + rib_70 + serV_tRNA

10406. tl_term_b2792_3_rib1
   3 RF1_mono + 3 RF3_mono.GDP + 3 Rrf_mono + rib_70_elo2_b2792_3_cplx <-> tl_term_b2792_3_rib_cplx

10407. tl_term_b2792_3_rib2
   3 GTP C10H12N5O14P3 + 6 H2O + tl_term_b2792_3_rib_cplx -> 3 EF-G.GDP + 3 EF-Tu.GDP + 3 RF1_mono_inact + 3 RF3_mono.GDP_inact + 3 Rrf_mono_inact + 3 b2792 [aa] + b2792_mRNA_2 + 3 GDP C10H12N5O11P2 + 9 H+ + 9 Phosphate + 3 rib_70 + 3 serV_tRNA

10408. tl_term_b2792_3_rib_RF2_1
   3 RF2_mono + 3 RF3_mono.GDP + 3 Rrf_mono + rib_70_elo2_b2792_3_cplx <-> tl_term_b2792_3_rib_cplx2

10409. tl_term_b2792_3_rib_RF2_2
   3 GTP C10H12N5O14P3 + 6 H2O + tl_term_b2792_3_rib_cplx2 -> 3 EF-G.GDP + 3 EF-Tu.GDP + 3 RF2_mono_inact + 3 RF3_mono.GDP_inact + 3 Rrf_mono_inact + 3 b2792 [aa] + b2792_mRNA_2 + 3 GDP C10H12N5O11P2 + 9 H+ + 9 Phosphate + 3 rib_70 + 3 serV_tRNA

10410. tl_term_b2792_6_rib1
   6 RF1_mono + 6 RF3_mono.GDP + 6 Rrf_mono + rib_70_elo2_b2792_6_cplx <-> tl_term_b2792_6_rib_cplx

10411. tl_term_b2792_6_rib2
   6 GTP C10H12N5O14P3 + 12 H2O + tl_term_b2792_6_rib_cplx -> 6 EF-G.GDP + 6 EF-Tu.GDP + 6 RF1_mono_inact + 6 RF3_mono.GDP_inact + 6 Rrf_mono_inact + 6 b2792 [aa] + b2792_mRNA_2 + 6 GDP C10H12N5O11P2 + 18 H+ + 18 Phosphate + 6 rib_70 + 6 serV_tRNA

10412. tl_term_b2792_6_rib_RF2_1
   6 RF2_mono + 6 RF3_mono.GDP + 6 Rrf_mono + rib_70_elo2_b2792_6_cplx <-> tl_term_b2792_6_rib_cplx2

10413. tl_term_b2792_6_rib_RF2_2
   6 GTP C10H12N5O14P3 + 12 H2O + tl_term_b2792_6_rib_cplx2 -> 6 EF-G.GDP + 6 EF-Tu.GDP + 6 RF2_mono_inact + 6 RF3_mono.GDP_inact + 6 Rrf_mono_inact + 6 b2792 [aa] + b2792_mRNA_2 + 6 GDP C10H12N5O11P2 + 18 H+ + 18 Phosphate + 6 rib_70 + 6 serV_tRNA

10414. tl_term_b2794_16_rib1
   16 RF1_mono + 16 RF3_mono.GDP + 16 Rrf_mono + rib_70_elo2_b2794_16_cplx <-> tl_term_b2794_16_rib_cplx

10415. tl_term_b2794_16_rib2
   16 GTP C10H12N5O14P3 + 32 H2O + tl_term_b2794_16_rib_cplx -> 16 EF-G.GDP + 16 EF-Tu.GDP + 16 RF1_mono_inact + 16 RF3_mono.GDP_inact + 16 Rrf_mono_inact + 16 b2794 [aa] + b2794_mRNA_2 + 16 GDP C10H12N5O11P2 + 16 gln2_tRNA + 48 H+ + 48 Phosphate + 16 rib_70

10416. b2794_CONV2
   b2794_mRNA_2 -> b2794_mRNA_1

10417. tl_term_b2794_16_rib_RF2_1
   16 RF2_mono + 16 RF3_mono.GDP + 16 Rrf_mono + rib_70_elo2_b2794_16_cplx <-> tl_term_b2794_16_rib_cplx2

10418. tl_term_b2794_16_rib_RF2_2
   16 GTP C10H12N5O14P3 + 32 H2O + tl_term_b2794_16_rib_cplx2 -> 16 EF-G.GDP + 16 EF-Tu.GDP + 16 RF2_mono_inact + 16 RF3_mono.GDP_inact + 16 Rrf_mono_inact + 16 b2794 [aa] + b2794_mRNA_2 + 16 GDP C10H12N5O11P2 + 16 gln2_tRNA + 48 H+ + 48 Phosphate + 16 rib_70

10419. tl_term_b2794_1_rib1
   RF1_mono + RF3_mono.GDP + Rrf_mono + rib_70_elo2_b2794_1_cplx <-> tl_term_b2794_1_rib_cplx

10420. tl_term_b2794_1_rib2
   GTP C10H12N5O14P3 + 2 H2O + tl_term_b2794_1_rib_cplx -> EF-G.GDP + EF-Tu.GDP + RF1_mono_inact + RF3_mono.GDP_inact + Rrf_mono_inact + b2794 [aa] + b2794_mRNA_2 + GDP C10H12N5O11P2 + gln2_tRNA + 3 H+ + 3 Phosphate + rib_70

10421. tl_term_b2794_1_rib_RF2_1
   RF2_mono + RF3_mono.GDP + Rrf_mono + rib_70_elo2_b2794_1_cplx <-> tl_term_b2794_1_rib_cplx2

10422. tl_term_b2794_1_rib_RF2_2
   GTP C10H12N5O14P3 + 2 H2O + tl_term_b2794_1_rib_cplx2 -> EF-G.GDP + EF-Tu.GDP + RF2_mono_inact + RF3_mono.GDP_inact + Rrf_mono_inact + b2794 [aa] + b2794_mRNA_2 + GDP C10H12N5O11P2 + gln2_tRNA + 3 H+ + 3 Phosphate + rib_70

10423. tl_term_b2794_8_rib1
   8 RF1_mono + 8 RF3_mono.GDP + 8 Rrf_mono + rib_70_elo2_b2794_8_cplx <-> tl_term_b2794_8_rib_cplx

10424. tl_term_b2794_8_rib2
   8 GTP C10H12N5O14P3 + 16 H2O + tl_term_b2794_8_rib_cplx -> 8 EF-G.GDP + 8 EF-Tu.GDP + 8 RF1_mono_inact + 8 RF3_mono.GDP_inact + 8 Rrf_mono_inact + 8 b2794 [aa] + b2794_mRNA_2 + 8 GDP C10H12N5O11P2 + 8 gln2_tRNA + 24 H+ + 24 Phosphate + 8 rib_70

10425. tl_term_b2794_8_rib_RF2_1
   8 RF2_mono + 8 RF3_mono.GDP + 8 Rrf_mono + rib_70_elo2_b2794_8_cplx <-> tl_term_b2794_8_rib_cplx2

10426. tl_term_b2794_8_rib_RF2_2
   8 GTP C10H12N5O14P3 + 16 H2O + tl_term_b2794_8_rib_cplx2 -> 8 EF-G.GDP + 8 EF-Tu.GDP + 8 RF2_mono_inact + 8 RF3_mono.GDP_inact + 8 Rrf_mono_inact + 8 b2794 [aa] + b2794_mRNA_2 + 8 GDP C10H12N5O11P2 + 8 gln2_tRNA + 24 H+ + 24 Phosphate + 8 rib_70

10427. tl_term_b2890_14_rib1
   14 RF1_mono + 14 RF3_mono.GDP + 14 Rrf_mono + rib_70_elo2_b2890_14_cplx <-> tl_term_b2890_14_rib_cplx

10428. tl_term_b2890_14_rib2
   14 GTP C10H12N5O14P3 + 28 H2O + tl_term_b2890_14_rib_cplx -> 14 EF-G.GDP + 14 EF-Tu.GDP + 14 RF1_mono_inact + 14 RF3_mono.GDP_inact + 14 Rrf_mono_inact + 14 b2890 [aa] + b2890_mRNA_2 + 14 GDP C10H12N5O11P2 + 42 H+ + 14 lys1_tRNA + 42 Phosphate + 14 rib_70

10429. b2890_CONV2
   b2890_mRNA_2 -> b2890_mRNA_1

10430. tl_term_b2890_14_rib_RF2_1
   14 RF2_mono + 14 RF3_mono.GDP + 14 Rrf_mono + rib_70_elo2_b2890_14_cplx <-> tl_term_b2890_14_rib_cplx2

10431. tl_term_b2890_14_rib_RF2_2
   14 GTP C10H12N5O14P3 + 28 H2O + tl_term_b2890_14_rib_cplx2 -> 14 EF-G.GDP + 14 EF-Tu.GDP + 14 RF2_mono_inact + 14 RF3_mono.GDP_inact + 14 Rrf_mono_inact + 14 b2890 [aa] + b2890_mRNA_2 + 14 GDP C10H12N5O11P2 + 42 H+ + 14 lys1_tRNA + 42 Phosphate + 14 rib_70

10432. tl_term_b2890_1_rib1
   RF1_mono + RF3_mono.GDP + Rrf_mono + rib_70_elo2_b2890_1_cplx <-> tl_term_b2890_1_rib_cplx

10433. tl_term_b2890_1_rib2
   GTP C10H12N5O14P3 + 2 H2O + tl_term_b2890_1_rib_cplx -> EF-G.GDP + EF-Tu.GDP + RF1_mono_inact + RF3_mono.GDP_inact + Rrf_mono_inact + b2890 [aa] + b2890_mRNA_2 + GDP C10H12N5O11P2 + 3 H+ + lys1_tRNA + 3 Phosphate + rib_70

10434. tl_term_b2890_1_rib_RF2_1
   RF2_mono + RF3_mono.GDP + Rrf_mono + rib_70_elo2_b2890_1_cplx <-> tl_term_b2890_1_rib_cplx2

10435. tl_term_b2890_1_rib_RF2_2
   GTP C10H12N5O14P3 + 2 H2O + tl_term_b2890_1_rib_cplx2 -> EF-G.GDP + EF-Tu.GDP + RF2_mono_inact + RF3_mono.GDP_inact + Rrf_mono_inact + b2890 [aa] + b2890_mRNA_2 + GDP C10H12N5O11P2 + 3 H+ + lys1_tRNA + 3 Phosphate + rib_70

10436. tl_term_b2890_29_rib1
   29 RF1_mono + 29 RF3_mono.GDP + 29 Rrf_mono + rib_70_elo2_b2890_29_cplx <-> tl_term_b2890_29_rib_cplx

10437. tl_term_b2890_29_rib2
   29 GTP C10H12N5O14P3 + 58 H2O + tl_term_b2890_29_rib_cplx -> 29 EF-G.GDP + 29 EF-Tu.GDP + 29 RF1_mono_inact + 29 RF3_mono.GDP_inact + 29 Rrf_mono_inact + 29 b2890 [aa] + b2890_mRNA_2 + 29 GDP C10H12N5O11P2 + 87 H+ + 29 lys1_tRNA + 87 Phosphate + 29 rib_70

10438. tl_term_b2890_29_rib_RF2_1
   29 RF2_mono + 29 RF3_mono.GDP + 29 Rrf_mono + rib_70_elo2_b2890_29_cplx <-> tl_term_b2890_29_rib_cplx2

10439. tl_term_b2890_29_rib_RF2_2
   29 GTP C10H12N5O14P3 + 58 H2O + tl_term_b2890_29_rib_cplx2 -> 29 EF-G.GDP + 29 EF-Tu.GDP + 29 RF2_mono_inact + 29 RF3_mono.GDP_inact + 29 Rrf_mono_inact + 29 b2890 [aa] + b2890_mRNA_2 + 29 GDP C10H12N5O11P2 + 87 H+ + 29 lys1_tRNA + 87 Phosphate + 29 rib_70

10440. tl_term_b2891_10_rib1
   10 RF1_mono + 10 RF3_mono.GDP + 10 Rrf_mono + rib_70_elo2_b2891_10_cplx <-> tl_term_b2891_10_rib_cplx

10441. tl_term_b2891_10_rib2
   10 GTP C10H12N5O14P3 + 20 H2O + tl_term_b2891_10_rib_cplx -> 10 EF-G.GDP + 10 EF-Tu.GDP + 10 RF1_mono_inact + 10 RF3_mono.GDP_inact + 10 Rrf_mono_inact + 10 b2891 [aa] + b2891_mRNA_2 + 10 GDP C10H12N5O11P2 + 30 H+ + 10 leuZ_tRNA + 30 Phosphate + 10 rib_70

10442. b2891_CONV2
   b2891_mRNA_2 -> b2891_mRNA_1

10443. tl_term_b2891_1_rib1
   RF1_mono + RF3_mono.GDP + Rrf_mono + rib_70_elo2_b2891_1_cplx <-> tl_term_b2891_1_rib_cplx

10444. tl_term_b2891_1_rib2
   GTP C10H12N5O14P3 + 2 H2O + tl_term_b2891_1_rib_cplx -> EF-G.GDP + EF-Tu.GDP + RF1_mono_inact + RF3_mono.GDP_inact + Rrf_mono_inact + b2891 [aa] + b2891_mRNA_2 + GDP C10H12N5O11P2 + 3 H+ + leuZ_tRNA + 3 Phosphate + rib_70

10445. tl_term_b2891_21_rib1
   21 RF1_mono + 21 RF3_mono.GDP + 21 Rrf_mono + rib_70_elo2_b2891_21_cplx <-> tl_term_b2891_21_rib_cplx

10446. tl_term_b2891_21_rib2
   21 GTP C10H12N5O14P3 + 42 H2O + tl_term_b2891_21_rib_cplx -> 21 EF-G.GDP + 21 EF-Tu.GDP + 21 RF1_mono_inact + 21 RF3_mono.GDP_inact + 21 Rrf_mono_inact + 21 b2891 [aa] + b2891_mRNA_2 + 21 GDP C10H12N5O11P2 + 63 H+ + 21 leuZ_tRNA + 63 Phosphate + 21 rib_70

10447. tl_term_b2892_16_rib1
   16 RF2_mono + 16 RF3_mono.GDP + 16 Rrf_mono + rib_70_elo2_b2892_16_cplx <-> tl_term_b2892_16_rib_cplx

10448. tl_term_b2892_16_rib2
   16 GTP C10H12N5O14P3 + 32 H2O + tl_term_b2892_16_rib_cplx -> 16 EF-G.GDP + 16 EF-Tu.GDP + 16 RF2_mono_inact + 16 RF3_mono.GDP_inact + 16 Rrf_mono_inact + 16 b2892 [aa] + b2892_mRNA_2 + 16 GDP C10H12N5O11P2 + 48 H+ + 16 ile1_tRNA + 48 Phosphate + 16 rib_70

10449. b2892_CONV2
   b2892_mRNA_2 -> b2892_mRNA_1

10450. tl_term_b2892_1_rib1
   RF2_mono + RF3_mono.GDP + Rrf_mono + rib_70_elo2_b2892_1_cplx <-> tl_term_b2892_1_rib_cplx

10451. tl_term_b2892_1_rib2
   GTP C10H12N5O14P3 + 2 H2O + tl_term_b2892_1_rib_cplx -> EF-G.GDP + EF-Tu.GDP + RF2_mono_inact + RF3_mono.GDP_inact + Rrf_mono_inact + b2892 [aa] + b2892_mRNA_2 + GDP C10H12N5O11P2 + 3 H+ + ile1_tRNA + 3 Phosphate + rib_70

10452. tl_term_b2892_33_rib1
   33 RF2_mono + 33 RF3_mono.GDP + 33 Rrf_mono + rib_70_elo2_b2892_33_cplx <-> tl_term_b2892_33_rib_cplx

10453. tl_term_b2892_33_rib2
   33 GTP C10H12N5O14P3 + 66 H2O + tl_term_b2892_33_rib_cplx -> 33 EF-G.GDP + 33 EF-Tu.GDP + 33 RF2_mono_inact + 33 RF3_mono.GDP_inact + 33 Rrf_mono_inact + 33 b2892 [aa] + b2892_mRNA_2 + 33 GDP C10H12N5O11P2 + 99 H+ + 33 ile1_tRNA + 99 Phosphate + 33 rib_70

10454. tl_term_b2893_13_rib1
   13 RF1_mono + 13 RF3_mono.GDP + 13 Rrf_mono + rib_70_elo2_b2893_13_cplx <-> tl_term_b2893_13_rib_cplx

10455. tl_term_b2893_13_rib2
   13 GTP C10H12N5O14P3 + 26 H2O + tl_term_b2893_13_rib_cplx -> 13 EF-G.GDP + 13 EF-Tu.GDP + 13 RF1_mono_inact + 13 RF3_mono.GDP_inact + 13 Rrf_mono_inact + 13 b2893 [aa] + b2893_mRNA_2 + 13 GDP C10H12N5O11P2 + 39 H+ + 13 lys1_tRNA + 39 Phosphate + 13 rib_70

10456. b2893_CONV2
   b2893_mRNA_2 -> b2893_mRNA_1

10457. tl_term_b2893_13_rib_RF2_1
   13 RF2_mono + 13 RF3_mono.GDP + 13 Rrf_mono + rib_70_elo2_b2893_13_cplx <-> tl_term_b2893_13_rib_cplx2

10458. tl_term_b2893_13_rib_RF2_2
   13 GTP C10H12N5O14P3 + 26 H2O + tl_term_b2893_13_rib_cplx2 -> 13 EF-G.GDP + 13 EF-Tu.GDP + 13 RF2_mono_inact + 13 RF3_mono.GDP_inact + 13 Rrf_mono_inact + 13 b2893 [aa] + b2893_mRNA_2 + 13 GDP C10H12N5O11P2 + 39 H+ + 13 lys1_tRNA + 39 Phosphate + 13 rib_70

10459. tl_term_b2893_1_rib1
   RF1_mono + RF3_mono.GDP + Rrf_mono + rib_70_elo2_b2893_1_cplx <-> tl_term_b2893_1_rib_cplx

10460. tl_term_b2893_1_rib2
   GTP C10H12N5O14P3 + 2 H2O + tl_term_b2893_1_rib_cplx -> EF-G.GDP + EF-Tu.GDP + RF1_mono_inact + RF3_mono.GDP_inact + Rrf_mono_inact + b2893 [aa] + b2893_mRNA_2 + GDP C10H12N5O11P2 + 3 H+ + lys1_tRNA + 3 Phosphate + rib_70

10461. tl_term_b2893_1_rib_RF2_1
   RF2_mono + RF3_mono.GDP + Rrf_mono + rib_70_elo2_b2893_1_cplx <-> tl_term_b2893_1_rib_cplx2

10462. tl_term_b2893_1_rib_RF2_2
   GTP C10H12N5O14P3 + 2 H2O + tl_term_b2893_1_rib_cplx2 -> EF-G.GDP + EF-Tu.GDP + RF2_mono_inact + RF3_mono.GDP_inact + Rrf_mono_inact + b2893 [aa] + b2893_mRNA_2 + GDP C10H12N5O11P2 + 3 H+ + lys1_tRNA + 3 Phosphate + rib_70

10463. tl_term_b2893_6_rib1
   6 RF1_mono + 6 RF3_mono.GDP + 6 Rrf_mono + rib_70_elo2_b2893_6_cplx <-> tl_term_b2893_6_rib_cplx

10464. tl_term_b2893_6_rib2
   6 GTP C10H12N5O14P3 + 12 H2O + tl_term_b2893_6_rib_cplx -> 6 EF-G.GDP + 6 EF-Tu.GDP + 6 RF1_mono_inact + 6 RF3_mono.GDP_inact + 6 Rrf_mono_inact + 6 b2893 [aa] + b2893_mRNA_2 + 6 GDP C10H12N5O11P2 + 18 H+ + 6 lys1_tRNA + 18 Phosphate + 6 rib_70

10465. tl_term_b2893_6_rib_RF2_1
   6 RF2_mono + 6 RF3_mono.GDP + 6 Rrf_mono + rib_70_elo2_b2893_6_cplx <-> tl_term_b2893_6_rib_cplx2

10466. tl_term_b2893_6_rib_RF2_2
   6 GTP C10H12N5O14P3 + 12 H2O + tl_term_b2893_6_rib_cplx2 -> 6 EF-G.GDP + 6 EF-Tu.GDP + 6 RF2_mono_inact + 6 RF3_mono.GDP_inact + 6 Rrf_mono_inact + 6 b2893 [aa] + b2893_mRNA_2 + 6 GDP C10H12N5O11P2 + 18 H+ + 6 lys1_tRNA + 18 Phosphate + 6 rib_70

10467. tl_term_b2946_14_rib1
   14 RF1_mono + 14 RF3_mono.GDP + 14 Rrf_mono + rib_70_elo2_b2946_14_cplx <-> tl_term_b2946_14_rib_cplx

10468. tl_term_b2946_14_rib2
   14 GTP C10H12N5O14P3 + 28 H2O + tl_term_b2946_14_rib_cplx -> 14 EF-G.GDP + 14 EF-Tu.GDP + 14 RF1_mono_inact + 14 RF3_mono.GDP_inact + 14 Rrf_mono_inact + 14 b2946 [aa] + b2946_mRNA_2 + 14 GDP C10H12N5O11P2 + 14 gly1_tRNA + 42 H+ + 42 Phosphate + 14 rib_70

10469. b2946_CONV2
   b2946_mRNA_2 -> b2946_mRNA_1

10470. tl_term_b2946_14_rib_RF2_1
   14 RF2_mono + 14 RF3_mono.GDP + 14 Rrf_mono + rib_70_elo2_b2946_14_cplx <-> tl_term_b2946_14_rib_cplx2

10471. tl_term_b2946_14_rib_RF2_2
   14 GTP C10H12N5O14P3 + 28 H2O + tl_term_b2946_14_rib_cplx2 -> 14 EF-G.GDP + 14 EF-Tu.GDP + 14 RF2_mono_inact + 14 RF3_mono.GDP_inact + 14 Rrf_mono_inact + 14 b2946 [aa] + b2946_mRNA_2 + 14 GDP C10H12N5O11P2 + 14 gly1_tRNA + 42 H+ + 42 Phosphate + 14 rib_70

10472. tl_term_b2946_1_rib1
   RF1_mono + RF3_mono.GDP + Rrf_mono + rib_70_elo2_b2946_1_cplx <-> tl_term_b2946_1_rib_cplx

10473. tl_term_b2946_1_rib2
   GTP C10H12N5O14P3 + 2 H2O + tl_term_b2946_1_rib_cplx -> EF-G.GDP + EF-Tu.GDP + RF1_mono_inact + RF3_mono.GDP_inact + Rrf_mono_inact + b2946 [aa] + b2946_mRNA_2 + GDP C10H12N5O11P2 + gly1_tRNA + 3 H+ + 3 Phosphate + rib_70

10474. tl_term_b2946_1_rib_RF2_1
   RF2_mono + RF3_mono.GDP + Rrf_mono + rib_70_elo2_b2946_1_cplx <-> tl_term_b2946_1_rib_cplx2

10475. tl_term_b2946_1_rib_RF2_2
   GTP C10H12N5O14P3 + 2 H2O + tl_term_b2946_1_rib_cplx2 -> EF-G.GDP + EF-Tu.GDP + RF2_mono_inact + RF3_mono.GDP_inact + Rrf_mono_inact + b2946 [aa] + b2946_mRNA_2 + GDP C10H12N5O11P2 + gly1_tRNA + 3 H+ + 3 Phosphate + rib_70

10476. tl_term_b2946_7_rib1
   7 RF1_mono + 7 RF3_mono.GDP + 7 Rrf_mono + rib_70_elo2_b2946_7_cplx <-> tl_term_b2946_7_rib_cplx

10477. tl_term_b2946_7_rib2
   7 GTP C10H12N5O14P3 + 14 H2O + tl_term_b2946_7_rib_cplx -> 7 EF-G.GDP + 7 EF-Tu.GDP + 7 RF1_mono_inact + 7 RF3_mono.GDP_inact + 7 Rrf_mono_inact + 7 b2946 [aa] + b2946_mRNA_2 + 7 GDP C10H12N5O11P2 + 7 gly1_tRNA + 21 H+ + 21 Phosphate + 7 rib_70

10478. tl_term_b2946_7_rib_RF2_1
   7 RF2_mono + 7 RF3_mono.GDP + 7 Rrf_mono + rib_70_elo2_b2946_7_cplx <-> tl_term_b2946_7_rib_cplx2

10479. tl_term_b2946_7_rib_RF2_2
   7 GTP C10H12N5O14P3 + 14 H2O + tl_term_b2946_7_rib_cplx2 -> 7 EF-G.GDP + 7 EF-Tu.GDP + 7 RF2_mono_inact + 7 RF3_mono.GDP_inact + 7 Rrf_mono_inact + 7 b2946 [aa] + b2946_mRNA_2 + 7 GDP C10H12N5O11P2 + 7 gly1_tRNA + 21 H+ + 21 Phosphate + 7 rib_70

10480. tl_term_b2947_18_rib1
   18 RF1_mono + 18 RF3_mono.GDP + 18 Rrf_mono + rib_70_elo2_b2947_18_cplx <-> tl_term_b2947_18_rib_cplx

10481. tl_term_b2947_18_rib2
   18 GTP C10H12N5O14P3 + 36 H2O + tl_term_b2947_18_rib_cplx -> 18 EF-G.GDP + 18 EF-Tu.GDP + 18 RF1_mono_inact + 18 RF3_mono.GDP_inact + 18 Rrf_mono_inact + 18 b2947 [aa] + b2947_mRNA_2 + 18 GDP C10H12N5O11P2 + 18 gln1_tRNA + 54 H+ + 54 Phosphate + 18 rib_70

10482. b2947_CONV2
   b2947_mRNA_2 -> b2947_mRNA_1

10483. tl_term_b2947_18_rib_RF2_1
   18 RF2_mono + 18 RF3_mono.GDP + 18 Rrf_mono + rib_70_elo2_b2947_18_cplx <-> tl_term_b2947_18_rib_cplx2

10484. tl_term_b2947_18_rib_RF2_2
   18 GTP C10H12N5O14P3 + 36 H2O + tl_term_b2947_18_rib_cplx2 -> 18 EF-G.GDP + 18 EF-Tu.GDP + 18 RF2_mono_inact + 18 RF3_mono.GDP_inact + 18 Rrf_mono_inact + 18 b2947 [aa] + b2947_mRNA_2 + 18 GDP C10H12N5O11P2 + 18 gln1_tRNA + 54 H+ + 54 Phosphate + 18 rib_70

10485. tl_term_b2947_1_rib1
   RF1_mono + RF3_mono.GDP + Rrf_mono + rib_70_elo2_b2947_1_cplx <-> tl_term_b2947_1_rib_cplx

10486. tl_term_b2947_1_rib2
   GTP C10H12N5O14P3 + 2 H2O + tl_term_b2947_1_rib_cplx -> EF-G.GDP + EF-Tu.GDP + RF1_mono_inact + RF3_mono.GDP_inact + Rrf_mono_inact + b2947 [aa] + b2947_mRNA_2 + GDP C10H12N5O11P2 + gln1_tRNA + 3 H+ + 3 Phosphate + rib_70

10487. tl_term_b2947_1_rib_RF2_1
   RF2_mono + RF3_mono.GDP + Rrf_mono + rib_70_elo2_b2947_1_cplx <-> tl_term_b2947_1_rib_cplx2

10488. tl_term_b2947_1_rib_RF2_2
   GTP C10H12N5O14P3 + 2 H2O + tl_term_b2947_1_rib_cplx2 -> EF-G.GDP + EF-Tu.GDP + RF2_mono_inact + RF3_mono.GDP_inact + Rrf_mono_inact + b2947 [aa] + b2947_mRNA_2 + GDP C10H12N5O11P2 + gln1_tRNA + 3 H+ + 3 Phosphate + rib_70